A KEGG organism pathway
Organism: Methanoplanus endosymbiosus (Prokaryotes > Archaea > Methanobacteriota > Methanoplanus) (part 1 of 2)
Derived from the reference map by orthology, which does not show that the pathway is active here.

Reaction sequence 1:
Step 1: Pyruvate <=> (S)-2-Acetolactate. (S)-2-Acetolactate + CO2 <=> 2 Pyruvate (R00226, EC 2.2.1.6). Catalysed by acetolactate synthase I/II/III large subunit: ilvB (L6E24_06985); acetolactate synthase I/III small subunit: ilvN (L6E24_06990).
Step 2: (S)-2-Acetolactate <=> 3-Hydroxy-3-methyl-2-oxobutanoic acid (R05071, EC 1.1.1.86). Catalysed by ketol-acid reductoisomerase: ilvC (L6E24_06970).
Step 3: 3-Hydroxy-3-methyl-2-oxobutanoic acid <=> (R)-2,3-Dihydroxy-3-methylbutanoate. (R)-2,3-Dihydroxy-3-methylbutanoate + NADP+ <=> 3-Hydroxy-3-methyl-2-oxobutanoic acid + NADPH + H+ (R04440, EC 1.1.1.86). Catalysed by ketol-acid reductoisomerase: ilvC.
- Alternative to steps 2-3: (S)-2-Acetolactate => (R)-2,3-Dihydroxy-3-methylbutanoate. (R)-2,3-Dihydroxy-3-methylbutanoate + NADP+ <=> (S)-2-Acetolactate + NADPH + H+ (R04439, EC 1.1.1.86). Catalysed by ketol-acid reductoisomerase: ilvC.
Step 4: (R)-2,3-Dihydroxy-3-methylbutanoate <=> 3-Methyl-2-oxobutanoic acid. (R)-2,3-Dihydroxy-3-methylbutanoate <=> 3-Methyl-2-oxobutanoic acid + H2O (R04441, EC 4.2.1.9). Catalysed by dihydroxy-acid dehydratase: ilvD (L6E24_07090).
Step 5: 3-Methyl-2-oxobutanoic acid <=> L-Valine. L-Valine + 2-Oxoglutarate <=> 3-Methyl-2-oxobutanoic acid + L-Glutamate (R01214, EC 2.6.1.42). Catalysed by branched-chain amino acid aminotransferase: ilvE (L6E24_12085).
Step 6: New starting compound: 2-Oxobutanoate <=> (S)-2-Aceto-2-hydroxybutanoate. Pyruvate + 2-Oxobutanoate <=> (S)-2-Aceto-2-hydroxybutanoate + CO2 (R08648, EC 2.2.1.6). Catalysed by acetolactate synthase I/II/III large subunit: ilvB; acetolactate synthase I/III small subunit: ilvN.
Step 7: (S)-2-Aceto-2-hydroxybutanoate <=> (R)-3-Hydroxy-3-methyl-2-oxopentanoate (R05069, EC 1.1.1.86). Catalysed by ketol-acid reductoisomerase: ilvC.
Step 8: (R)-3-Hydroxy-3-methyl-2-oxopentanoate <=> (R)-2,3-Dihydroxy-3-methylpentanoate. (R)-2,3-Dihydroxy-3-methylpentanoate + NADP+ <=> (R)-3-Hydroxy-3-methyl-2-oxopentanoate + NADPH + H+ (R05068, EC 1.1.1.86). Catalysed by ketol-acid reductoisomerase: ilvC.
Step 9: (R)-2,3-Dihydroxy-3-methylpentanoate <=> (S)-3-Methyl-2-oxopentanoic acid. (R)-2,3-Dihydroxy-3-methylpentanoate <=> (S)-3-Methyl-2-oxopentanoic acid + H2O (R05070, EC 4.2.1.9). Catalysed by dihydroxy-acid dehydratase: ilvD.
Step 10: (S)-3-Methyl-2-oxopentanoic acid <=> L-Isoleucine. L-Isoleucine + 2-Oxoglutarate <=> (S)-3-Methyl-2-oxopentanoic acid + L-Glutamate (R02199, EC 2.6.1.42). Catalysed by branched-chain amino acid aminotransferase: ilvE.

Reaction sequence 2:
Step 1: L-Aspartate <=> 4-Phospho-L-aspartate. ATP + L-Aspartate <=> ADP + 4-Phospho-L-aspartate (R00480, EC 2.7.2.4). Catalysed by aspartate kinase: L6E24_08595.
Step 2: 4-Phospho-L-aspartate <=> L-Aspartate 4-semialdehyde. L-Aspartate 4-semialdehyde + Orthophosphate + NADP+ <=> 4-Phospho-L-aspartate + NADPH + H+ (R02291, EC 1.2.1.11). Catalysed by aspartate-semialdehyde dehydrogenase: asd (L6E24_13650).
Step 3: L-Aspartate 4-semialdehyde <=> (2S,4S)-4-Hydroxy-2,3,4,5-tetrahydrodipicolinate. L-Aspartate 4-semialdehyde + Pyruvate <=> (2S,4S)-4-Hydroxy-2,3,4,5-tetrahydrodipicolinate + H2O (R10147, EC 4.3.3.7). Catalysed by 4-hydroxy-tetrahydrodipicolinate synthase: dapA (L6E24_13665).
Step 4: (2S,4S)-4-Hydroxy-2,3,4,5-tetrahydrodipicolinate <=> 2,3,4,5-Tetrahydrodipicolinate. 2,3,4,5-Tetrahydrodipicolinate + NAD+ + H2O <=> (2S,4S)-4-Hydroxy-2,3,4,5-tetrahydrodipicolinate + NADH + H+ (R04198, EC 1.17.1.8). Catalysed by 4-hydroxy-tetrahydrodipicolinate reductase: dapB (L6E24_13660). Alternatively: 2,3,4,5-Tetrahydrodipicolinate + NADP+ + H2O <=> (2S,4S)-4-Hydroxy-2,3,4,5-tetrahydrodipicolinate + NADPH + H+ (R04199, EC 1.17.1.8). Catalysed by 4-hydroxy-tetrahydrodipicolinate reductase: dapB.
Step 5: 2,3,4,5-Tetrahydrodipicolinate <=> LL-2,6-Diaminoheptanedioate. LL-2,6-Diaminoheptanedioate + 2-Oxoglutarate <=> 2,3,4,5-Tetrahydrodipicolinate + L-Glutamate + H2O (R07613, EC 2.6.1.83). Catalysed by LL-diaminopimelate aminotransferase: L6E24_05095.
Step 6: LL-2,6-Diaminoheptanedioate <=> meso-2,6-Diaminoheptanedioate (R02735, EC 5.1.1.7). Catalysed by diaminopimelate epimerase: dapF (L6E24_00940).
Step 7: meso-2,6-Diaminoheptanedioate <=> L-Lysine. meso-2,6-Diaminoheptanedioate <=> L-Lysine + CO2 (R00451, EC 4.1.1.20). Catalysed by diaminopimelate decarboxylase: lysA (L6E24_05090).

Reaction sequence 3 (genes listed for only part of it):
Step 1: Acetyl-CoA <=> Acetoacetyl-CoA. 2 Acetyl-CoA <=> CoA + Acetoacetyl-CoA (R00238, EC 2.3.1.9). Catalysed by acetyl-CoA C-acetyltransferase: L6E24_05775.
Step 2: Acetoacetyl-CoA + Acetyl-CoA <=> (S)-3-Hydroxy-3-methylglutaryl-CoA. (S)-3-Hydroxy-3-methylglutaryl-CoA + CoA <=> Acetyl-CoA + H2O + Acetoacetyl-CoA (R01978, EC 2.3.3.10). Catalysed by hydroxymethylglutaryl-CoA synthase: L6E24_05780.
Step 3: (S)-3-Hydroxy-3-methylglutaryl-CoA <=> (R)-Mevalonate. (R)-Mevalonate + CoA + 2 NADP+ <=> (S)-3-Hydroxy-3-methylglutaryl-CoA + 2 NADPH + 2 H+ (R02082, EC 1.1.1.34). Catalysed by hydroxymethylglutaryl-CoA reductase (NADPH): hmgA (L6E24_05740).
Step 4: (R)-Mevalonate <=> (R)-5-Phosphomevalonate. ATP + (R)-Mevalonate <=> ADP + (R)-5-Phosphomevalonate (R02245, EC 2.7.1.36). Catalysed by mevalonate kinase: mvk (L6E24_04795).
Step 5: (R)-5-Phosphomevalonate <=> trans-Anhydromevalonate 5-phosphate. (R)-5-Phosphomevalonate <=> trans-Anhydromevalonate 5-phosphate + H2O (R12894, EC 4.2.1.182). Catalysed by phosphomecalonate degydratase small subunit: L6E24_10800; phosphomecalonate degydratase large subunit: L6E24_01025.
Step 6: trans-Anhydromevalonate 5-phosphate <=> Isopentenyl phosphate. trans-Anhydromevalonate 5-phosphate <=> Isopentenyl phosphate + CO2 (R12895, EC 4.1.1.126). Catalysed by flavin prenyltransferase: L6E24_01015; anhydromevalonate phosphate decarboxylase: L6E24_01020.
Step 7: From the product of step 3: (R)-Mevalonate <=> (R)-Mevalonate 3-phosphate. Reaction R10779. No gene is listed for this step.
Step 8: (R)-Mevalonate 3-phosphate <=> (R)-Mevalonate 3,5-bisphosphate. Reaction R10780. No gene is listed for this step.
Step 9: (R)-Mevalonate 3,5-bisphosphate <=> Isopentenyl phosphate. Reaction R10781. No gene is listed for this step.
Step 10: Isopentenyl phosphate <=> Isopentenyl diphosphate. ATP + Isopentenyl phosphate <=> ADP + Isopentenyl diphosphate (R10093, EC 2.7.4.26). Catalysed by isopentenyl phosphate kinase: L6E24_04790.
Step 11: Isopentenyl diphosphate <=> Dimethylallyl diphosphate (R01123, EC 5.3.3.2). Catalysed by isopentenyl-diphosphate Delta-isomerase: fni (L6E24_04785).

Reaction sequence 4:
Step 1: 3-Methyl-2-oxobutanoic acid + Acetyl-CoA <=> alpha-Isopropylmalate. alpha-Isopropylmalate + CoA <=> Acetyl-CoA + 3-Methyl-2-oxobutanoic acid + H2O (R01213, EC 2.3.3.13). Catalysed by 2-isopropylmalate synthase: L6E24_06975.
Step 2: alpha-Isopropylmalate <=> (2R,3S)-3-Isopropylmalate. alpha-Isopropylmalate <=> 2-Isopropylmaleate + H2O (R03968, EC 4.2.1.33). Catalysed by 3-isopropylmalate/(R)-2-methylmalate dehydratase large subunit: L6E24_06995; 3-isopropylmalate/(R)-2-methylmalate dehydratase small subunit: L6E24_07000, L6E24_09220. Then: (2R,3S)-3-Isopropylmalate <=> 2-Isopropylmaleate + H2O (R04001, EC 4.2.1.33). Catalysed by 3-isopropylmalate/(R)-2-methylmalate dehydratase large subunit: L6E24_06995; 3-isopropylmalate/(R)-2-methylmalate dehydratase small subunit: L6E24_07000, L6E24_09220.
Step 3: (2R,3S)-3-Isopropylmalate => 4-Methyl-2-oxopentanoate. (2R,3S)-3-Isopropylmalate + NAD+ <=> (2S)-2-Isopropyl-3-oxosuccinate + NADH + H+ (R04426, EC 1.1.1.85). Catalysed by 3-isopropylmalate dehydrogenase: L6E24_07005. Then: 4-Methyl-2-oxopentanoate + CO2 <=> (2S)-2-Isopropyl-3-oxosuccinate (R01652). Non-enzymatic.

Reaction sequence 5:
Step 1: Dimethylallyl diphosphate + Isopentenyl diphosphate <=> Geranyl diphosphate. Dimethylallyl diphosphate + Isopentenyl diphosphate <=> Diphosphate + Geranyl diphosphate (R01658, EC 2.5.1.1). Catalysed by geranylgeranyl diphosphate synthase, type I: L6E24_04775.
Step 2: Geranyl diphosphate + Isopentenyl diphosphate <=> trans,trans-Farnesyl diphosphate. Geranyl diphosphate + Isopentenyl diphosphate <=> Diphosphate + trans,trans-Farnesyl diphosphate (R02003, EC 2.5.1.10). Catalysed by geranylgeranyl diphosphate synthase, type I: L6E24_04775.
Step 3: trans,trans-Farnesyl diphosphate + Isopentenyl diphosphate <=> Geranylgeranyl diphosphate. trans,trans-Farnesyl diphosphate + Isopentenyl diphosphate <=> Diphosphate + Geranylgeranyl diphosphate (R02061, EC 2.5.1.29). Catalysed by geranylgeranyl diphosphate synthase, type I: L6E24_04775.

Reaction sequence 6 (genes listed for only part of it):
Step 1: 5-Phospho-alpha-D-ribose 1-diphosphate <=> 1-(5-Phospho-D-ribosyl)-ATP. 1-(5-Phospho-D-ribosyl)-ATP + Diphosphate <=> ATP + 5-Phospho-alpha-D-ribose 1-diphosphate (R01071, EC 2.4.2.17). Catalysed by ATP phosphoribosyltransferase: hisG (L6E24_10395).
Step 2: 1-(5-Phospho-D-ribosyl)-ATP <=> Phosphoribosyl-AMP. 1-(5-Phospho-D-ribosyl)-ATP + H2O <=> Phosphoribosyl-AMP + Diphosphate (R04035, EC 3.6.1.31). Catalysed by phosphoribosyl-ATP pyrophosphohydrolase: hisE (L6E24_10070).
Step 3: Phosphoribosyl-AMP <=> 5-(5-Phospho-D-ribosylaminoformimino)-1-(5-phosphoribosyl)-imidazole-4-carboxamide. Phosphoribosyl-AMP + H2O <=> 5-(5-Phospho-D-ribosylaminoformimino)-1-(5-phosphoribosyl)-imidazole-4-carboxamide (R04037, EC 3.5.4.19). Catalysed by phosphoribosyl-AMP cyclohydrolase: hisI (L6E24_01290).
Step 4: 5-(5-Phospho-D-ribosylaminoformimino)-1-(5-phosphoribosyl)-imidazole-4-carboxamide <=> N-(5'-Phospho-D-1'-ribulosylformimino)-5-amino-1-(5''-phospho-D-ribosyl)-4-imidazolecarboxamide (R04640, EC 5.3.1.16). Catalysed by phosphoribosylformimino-5-aminoimidazole carboxamide ribotide isomerase: hisA (L6E24_10390).
Step 5: N-(5'-Phospho-D-1'-ribulosylformimino)-5-amino-1-(5''-phospho-D-ribosyl)-4-imidazolecarboxamide <=> D-erythro-1-(Imidazol-4-yl)glycerol 3-phosphate. N-(5'-Phospho-D-1'-ribulosylformimino)-5-amino-1-(5''-phospho-D-ribosyl)-4-imidazolecarboxamide + L-Glutamine <=> D-erythro-1-(Imidazol-4-yl)glycerol 3-phosphate + 1-(5'-Phosphoribosyl)-5-amino-4-imidazolecarboxamide + L-Glutamate (R04558, EC 4.3.2.10). Catalysed by imidazole glycerol-phosphate synthase subunit HisF: hisF (L6E24_09095); imidazole glycerol-phosphate synthase subunit HisH: hisH (L6E24_02880).
Step 6: D-erythro-1-(Imidazol-4-yl)glycerol 3-phosphate <=> 3-(Imidazol-4-yl)-2-oxopropyl phosphate. D-erythro-1-(Imidazol-4-yl)glycerol 3-phosphate <=> 3-(Imidazol-4-yl)-2-oxopropyl phosphate + H2O (R03457, EC 4.2.1.19). Catalysed by imidazoleglycerol-phosphate dehydratase: hisB (L6E24_10385).
Step 7: 3-(Imidazol-4-yl)-2-oxopropyl phosphate <=> L-Histidinol phosphate. Reaction R03243. No gene is listed for this step.
Step 8: L-Histidinol phosphate <=> L-Histidinol. Reaction R03013. No gene is listed for this step.
Step 9: L-Histidinol <=> L-Histidinal. L-Histidinol + NAD+ <=> L-Histidinal + NADH + H+ (R03012, EC 1.1.1.23). Catalysed by histidinol dehydrogenase: hisD (L6E24_09655).
Step 10: L-Histidinal <=> L-Histidine. L-Histidinal + H2O + NAD+ <=> L-Histidine + NADH + H+ (R01163, EC 1.1.1.23). Catalysed by histidinol dehydrogenase: hisD.

Reaction sequence 7 (genes listed for only part of it):
Step 1: L-Aspartate <=> 4-Phospho-L-aspartate. Reaction R00480 (L6E24_08595), as in step 1 of reaction sequence 2.
Step 2: 4-Phospho-L-aspartate <=> L-Aspartate 4-semialdehyde. Reaction R02291 (asd), as in step 2 of reaction sequence 2.
Step 3: L-Aspartate 4-semialdehyde <=> L-Homoserine. L-Homoserine + NAD+ <=> L-Aspartate 4-semialdehyde + NADH + H+ (R01773, EC 1.1.1.3). Catalysed by homoserine dehydrogenase: L6E24_13920. Alternatively: L-Homoserine + NADP+ <=> L-Aspartate 4-semialdehyde + NADPH + H+ (R01775, EC 1.1.1.3). Catalysed by homoserine dehydrogenase: L6E24_13920.
Step 4: L-Homoserine <=> O-Phospho-L-homoserine. Reaction R01771. No gene is listed for this step.
Step 5: O-Phospho-L-homoserine <=> L-Threonine. O-Phospho-L-homoserine + H2O <=> L-Threonine + Orthophosphate (R01466, EC 4.2.3.1). Catalysed by threonine synthase: thrC (L6E24_08195).

Reaction sequence 8 (genes listed for only part of it):
Step 1: L-Glutamate <=> L-Glutamyl-tRNA(Glu). tRNA(Glu) + L-Glutamate + ATP <=> L-Glutamyl-tRNA(Glu) + Diphosphate + AMP (R05578, EC 6.1.1.17). Catalysed by glutamyl-tRNA synthetase: L6E24_04770.
Step 2: L-Glutamyl-tRNA(Glu) <=> (S)-4-Amino-5-oxopentanoate. L-Glutamyl-tRNA(Glu) + NADPH + H+ <=> (S)-4-Amino-5-oxopentanoate + tRNA(Glu) + NADP+ (R04109, EC 1.2.1.70). Catalysed by glutamyl-tRNA reductase: hemA (L6E24_14205).
Step 3: (S)-4-Amino-5-oxopentanoate <=> 5-Aminolevulinate. 5-Aminolevulinate <=> (S)-4-Amino-5-oxopentanoate (R02272, EC 5.4.3.8). Catalysed by glutamate-1-semialdehyde 2,1-aminomutase: hemL (L6E24_14195).
Step 4: 5-Aminolevulinate <=> Porphobilinogen. 2 5-Aminolevulinate <=> Porphobilinogen + 2 H2O (R00036, EC 4.2.1.24). Catalysed by porphobilinogen synthase: hemB (L6E24_14200).
Step 5: Porphobilinogen <=> Hydroxymethylbilane. 4 Porphobilinogen + H2O <=> Hydroxymethylbilane + 4 Ammonia (R00084, EC 2.5.1.61). Catalysed by hydroxymethylbilane synthase: hemC (L6E24_14190).
Step 6: Hydroxymethylbilane <=> Uroporphyrinogen III. Reaction R03165. No gene is listed for this step.
Step 7: Uroporphyrinogen III <=> Coproporphyrinogen III. Reaction R03197. No gene is listed for this step.
Step 8: Coproporphyrinogen III <=> Protoporphyrinogen IX. Reaction R03220 or R06895. No gene is listed for this step.
Step 9: Protoporphyrinogen IX => Protoporphyrin. Reaction R03222 or R09489 or R12605. No gene is listed for this step.
Step 10: Protoporphyrin <=> Heme. Reaction R00310. No gene is listed for this step.

Reaction sequence 9 (genes listed for only part of it):
Step 1: Ammonia <=> L-Glutamine. ATP + L-Glutamate + Ammonia <=> ADP + Orthophosphate + L-Glutamine (R00253, EC 6.3.1.2). Catalysed by glutamine synthetase: L6E24_00105, L6E24_13850.
Step 2: L-Glutamine <=> Carbamoyl phosphate. 2 ATP + L-Glutamine + HCO3- + H2O <=> 2 ADP + Orthophosphate + L-Glutamate + Carbamoyl phosphate (R00575, EC 6.3.5.5). Catalysed by carbamoyl-phosphate synthase large subunit: carB (L6E24_14160); carbamoyl-phosphate synthase small subunit: carA (L6E24_14165).
Step 3: Carbamoyl phosphate <=> L-Citrulline. Carbamoyl phosphate + L-Ornithine <=> Orthophosphate + L-Citrulline (R01398, EC 2.1.3.3). Catalysed by ornithine carbamoyltransferase: argF (L6E24_07125).
Step 4: L-Citrulline <=> N-(L-Arginino)succinate. ATP + L-Citrulline + L-Aspartate <=> AMP + Diphosphate + N-(L-Arginino)succinate (R01954, EC 6.3.4.5). Catalysed by argininosuccinate synthase: L6E24_13480.
Step 5: N-(L-Arginino)succinate <=> L-Arginine. N-(L-Arginino)succinate <=> Fumarate + L-Arginine (R01086, EC 4.3.2.1). Catalysed by argininosuccinate lyase: argH (L6E24_10475).
Step 6: L-Arginine <=> CO2 + Ammonia. Reaction R13308. No gene is listed for this step.

Reaction sequence 10 (genes listed for only part of it):
Step 1: D-Glucose 1-phosphate <=> dTDP-glucose. dTTP + D-Glucose 1-phosphate <=> Diphosphate + dTDP-glucose (R02328, EC 2.7.7.24). Catalysed by glucose-1-phosphate thymidylyltransferase: L6E24_05395; UDP-N-acetylglucosamine diphosphorylase / glucose-1-phosphate thymidylyltransferase / UDP-N-acetylgalactosamine diphosphorylase / glucosamine-1-phosphate N-acetyltransferase / galactosamine-1-phosphate N-acetyltransferase: L6E24_05400.
Step 2: dTDP-glucose <=> dTDP-4-oxo-6-deoxy-D-glucose. Reaction R06513. No gene is listed for this step.
Step 3: dTDP-4-oxo-6-deoxy-D-glucose <=> dTDP-4-dehydro-beta-L-rhamnose (R06514, EC 5.1.3.13). Catalysed by dTDP-4-dehydrorhamnose 3,5-epimerase: L6E24_09820.
Step 4: dTDP-4-dehydro-beta-L-rhamnose <=> dTDP-L-rhamnose. dTDP-L-rhamnose + NADP+ <=> dTDP-4-dehydro-beta-L-rhamnose + NADPH + H+ (R02777, EC 1.1.1.133). Catalysed by dTDP-4-dehydrorhamnose reductase: L6E24_12870.

Further reactions:
- D-Ribulose 1,5-bisphosphate <=> 2-Phosphoglycolate + 3-Phospho-D-glycerate. D-Ribulose 1,5-bisphosphate + Oxygen <=> 3-Phospho-D-glycerate + 2-Phosphoglycolate (R03140, EC 4.1.1.39). Catalysed by ribulose-bisphosphate carboxylase large chain: L6E24_00935.
- 2-Phosphoglycolate <=> Glycolate. 2-Phosphoglycolate + H2O <=> Glycolate + Orthophosphate (R01334, EC 3.1.3.18). Catalysed by phosphoglycolate phosphatase: L6E24_05075.
- Glyoxylate + L-Glutamate <=> 2-Oxoglutarate + Glycine. Glycine + 2-Oxoglutarate <=> Glyoxylate + L-Glutamate (R00372, EC 2.6.1.-). Catalysed by 2-aminoadipate transaminase: L6E24_05590.
- Glycine <=> L-Serine. 5,10-Methylenetetrahydrofolate + Glycine + H2O <=> Tetrahydrofolate + L-Serine (R00945, EC 2.1.2.1). Catalysed by glycine hydroxymethyltransferase: L6E24_04995.
- D-Ribulose 5-phosphate <=> L-3,4-Dihydroxybutan-2-one 4-phosphate. D-Ribulose 5-phosphate <=> L-3,4-Dihydroxybutan-2-one 4-phosphate + Formate (R07281, EC 4.1.99.12). Catalysed by 3,4-dihydroxy 2-butanone 4-phosphate synthase: ribB (L6E24_05795).
- 5-Amino-6-(1-D-ribitylamino)uracil + L-3,4-Dihydroxybutan-2-one 4-phosphate <=> 6,7-Dimethyl-8-(D-ribityl)lumazine. 5-Amino-6-(1-D-ribitylamino)uracil + L-3,4-Dihydroxybutan-2-one 4-phosphate <=> 6,7-Dimethyl-8-(D-ribityl)lumazine + 2 H2O + Orthophosphate (R04457, EC 2.5.1.78). Catalysed by 6,7-dimethyl-8-ribityllumazine synthase: ribH (L6E24_06605).
- 6,7-Dimethyl-8-(D-ribityl)lumazine <=> Riboflavin. 2 6,7-Dimethyl-8-(D-ribityl)lumazine <=> Riboflavin + 5-Amino-6-(1-D-ribitylamino)uracil (R00066, EC 2.5.1.9). Catalysed by riboflavin synthase: ribC (L6E24_06600).
- FMN <=> FAD. ATP + FMN <=> Diphosphate + FAD (R00161, EC 2.7.7.2). Catalysed by FAD synthetase: L6E24_05815.
- 4-Hydroxy-3-polyprenylbenzoate <=> 2-Polyprenylphenol. 2-Polyprenylphenol + CO2 <=> 4-Hydroxy-3-polyprenylbenzoate (R04985, EC 4.1.1.98). Catalysed by flavin prenyltransferase: L6E24_01015.
- D-Fructose 6-phosphate <=> D-Mannose 6-phosphate. D-Mannose 6-phosphate <=> D-Fructose 6-phosphate (R00772, EC 5.3.1.8). Catalysed by mannose-1-phosphate guanylyltransferase / mannose-6-phosphate isomerase: L6E24_11335.
- D-Mannose 6-phosphate <=> D-Mannose 1-phosphate (R01818, EC 5.4.2.8). Catalysed by phosphomannomutase / phosphoglucomutase: glmM (L6E24_01060).
- D-Mannose 1-phosphate <=> GDP-mannose. GTP + D-Mannose 1-phosphate <=> Diphosphate + GDP-mannose (R00885, EC 2.7.7.13). Catalysed by mannose-1-phosphate guanylyltransferase: L6E24_01240; mannose-1-phosphate guanylyltransferase / mannose-6-phosphate isomerase: L6E24_11335.
- Uroporphyrinogen III <=> Precorrin 2. 2 S-Adenosyl-L-methionine + Uroporphyrinogen III <=> 2 S-Adenosyl-L-homocysteine + Precorrin 2 (R03194, EC 2.1.1.107). Catalysed by uroporphyrin-III C-methyltransferase: cobA (L6E24_14185).
- Indoleglycerol phosphate <=> Indole. Indoleglycerol phosphate <=> Indole + D-Glyceraldehyde 3-phosphate (R02340, EC 4.2.1.20). Catalysed by tryptophan synthase beta chain: trpB (L6E24_00150); tryptophan synthase beta chain: L6E24_06675.
- L-Methionine <=> S-Adenosyl-L-methionine. Orthophosphate + Diphosphate + S-Adenosyl-L-methionine <=> ATP + L-Methionine + H2O (R00177, EC 2.5.1.6). Catalysed by S-adenosylmethionine synthetase: L6E24_10400.
- 5-O-(1-Carboxyvinyl)-3-phosphoshikimate <=> Chorismate. 5-O-(1-Carboxyvinyl)-3-phosphoshikimate <=> Chorismate + Orthophosphate (R01714, EC 4.2.3.5). Catalysed by chorismate synthase: L6E24_08095.
- (S)-Malate <=> Oxaloacetate. (S)-Malate + NAD+ <=> Oxaloacetate + NADH + H+ (R00342, EC 1.1.1.37). Catalysed by malate dehydrogenase: L6E24_07250.
- Chorismate <=> Anthranilate. Chorismate + Ammonia <=> Anthranilate + Pyruvate + H2O (R00985, EC 4.1.3.27). Catalysed by anthranilate synthase component I: L6E24_00175; anthranilate synthase component II: L6E24_00170.
- Chorismate <=> Anthranilate. Chorismate + L-Glutamine <=> Anthranilate + Pyruvate + L-Glutamate (R00986, EC 4.1.3.27). Catalysed by anthranilate synthase component I: L6E24_00175; anthranilate synthase component II: L6E24_00170.
- Anthranilate <=> N-(5-Phospho-D-ribosyl)anthranilate. N-(5-Phospho-D-ribosyl)anthranilate + Diphosphate <=> Anthranilate + 5-Phospho-alpha-D-ribose 1-diphosphate (R01073, EC 2.4.2.18). Catalysed by anthranilate phosphoribosyltransferase: trpD (L6E24_00165).
- Indoleglycerol phosphate <=> L-Tryptophan. L-Serine + Indoleglycerol phosphate <=> L-Tryptophan + D-Glyceraldehyde 3-phosphate + H2O (R02722, EC 4.2.1.20). Catalysed by tryptophan synthase beta chain: trpB; tryptophan synthase beta chain: L6E24_06675.
- 2-Dehydropantoate <=> (R)-Pantoate. (R)-Pantoate + NADP+ <=> 2-Dehydropantoate + NADPH + H+ (R02472, EC 1.1.1.169). Catalysed by 2-dehydropantoate 2-reductase: L6E24_00815.

This pathway is Biosynthesis of secondary metabolites - Methanoplanus endosymbiosus.
KEGG pathway mend01110
Class: Pathway map
